One subsystem of YT_bin_21_pep (JianfengLiu1/Biohydrogen_GEMs_iMeta), a genome-scale metabolic model of an organism or community that the file does not name: 14 reactions and 3 genes.
The model file names no subsystems; reactions are grouped by the subsystem or pathway that their identifiers have in BiGG, VMH, KEGG or MetaCyc, so a group may be only a fragment of its pathway.

1. Phenylalanine transaminase, EC 2.6.1.1, 2.6.1.5, 2.6.1.57, 2.6.1.9
   2-Oxoglutarate + L-Phenylalanine ⇌ L-Glutamate + Phenylpyruvate  (cytosol)
   Genes: YT_bin_21_GM000305 or YT_bin_21_GM000652 or YT_bin_21_GM001080
   Rhea 25152, 25153; KEGG R00694; MetaNetX MNXR126234

2. Tyrosine transaminase, EC 2.6.1.1, 2.6.1.5, 2.6.1.57, 2.6.1.9
   2-Oxoglutarate + L-Tyrosine ⇌ 3-(4-Hydroxyphenyl)pyruvate + L-Glutamate  (cytosol)
   Genes: YT_bin_21_GM000305 or YT_bin_21_GM000652 or YT_bin_21_GM001080
   Rhea 15093, 15094; KEGG R00734; MetaNetX MNXR105000

3. Anthranilate phosphoribosyltransferase, EC 2.4.2.18
   Anthranilate + 5-Phospho-alpha-D-ribose 1-diphosphate → N-(5-Phospho-D-ribosyl)anthranilate + Diphosphate  (cytosol)
   Rhea http://identifiers.org/rhea/11768,http://identifiers.org/rhea/11769,http://identifiers.org/rhea/11770,http://identifiers.org/rhea/11771

4. Phosphoribosylanthranilate isomerase (irreversible), EC 5.3.1.24
   N-(5-Phospho-D-ribosyl)anthranilate → 1-(2-Carboxyphenylamino)-1-deoxy-D-ribulose 5-phosphate  (cytosol)
   Rhea http://identifiers.org/rhea/21540,http://identifiers.org/rhea/21541,http://identifiers.org/rhea/21542,http://identifiers.org/rhea/21543

5. Indole-3-glycerol-phosphate synthase, EC 4.1.1.48
   1-(2-Carboxyphenylamino)-1-deoxy-D-ribulose 5-phosphate + H+ → C'-(3-Indolyl)-glycerol 3-phosphate + CO2 + H2O  (cytosol)
   Rhea http://identifiers.org/rhea/23476,http://identifiers.org/rhea/23477,http://identifiers.org/rhea/23478,http://identifiers.org/rhea/23479

6. Tryptophan synthase (indoleglycerol phosphate), EC 4.2.1.20
   C'-(3-Indolyl)-glycerol 3-phosphate + L-Serine → Glyceraldehyde 3-phosphate + H2O + L-Tryptophan  (cytosol)
   Rhea http://identifiers.org/rhea/10532,http://identifiers.org/rhea/10533,http://identifiers.org/rhea/10534,http://identifiers.org/rhea/10535

7. 3-phosphoshikimate 1-carboxyvinyltransferase, EC 2.5.1.19
   Shikimate 5-phosphate + Phosphoenolpyruvate ⇌ 5-O-(1-Carboxyvinyl)-3-phosphoshikimate + Phosphate  (cytosol)
   Rhea http://identifiers.org/rhea/21256,http://identifiers.org/rhea/21257,http://identifiers.org/rhea/21258,http://identifiers.org/rhea/21259

8. Chorismate synthase, EC 4.2.3.5
   5-O-(1-Carboxyvinyl)-3-phosphoshikimate → Chorismate + Phosphate  (cytosol)
   Rhea http://identifiers.org/rhea/21020,http://identifiers.org/rhea/21021,http://identifiers.org/rhea/21022,http://identifiers.org/rhea/21023

9. Chorismate mutase, EC 5.4.99.5
   Chorismate → Prephenate  (cytosol)
   Rhea http://identifiers.org/rhea/13897,http://identifiers.org/rhea/13898,http://identifiers.org/rhea/13899,http://identifiers.org/rhea/13900

10. Prephenate dehydratase, EC 4.2.1.51, 4.2.1.91
   H+ + Prephenate → CO2 + H2O + Phenylpyruvate  (cytosol)
   Rhea http://identifiers.org/rhea/21648,http://identifiers.org/rhea/21649,http://identifiers.org/rhea/21650,http://identifiers.org/rhea/21651

11. Prephenate dehydrogenase  NADP, EC 1.3.1.13
   NADP+ + Prephenate → 3-(4-Hydroxyphenyl)pyruvate + CO2 + NADPH  (cytosol)
   Rhea http://identifiers.org/rhea/21640,http://identifiers.org/rhea/21641,http://identifiers.org/rhea/21642,http://identifiers.org/rhea/21643

12. 3-deoxy-D-arabino-heptulosonate 7-phosphate synthetase, EC 2.5.1.54
   D-Erythrose 4-phosphate + H2O + Phosphoenolpyruvate → 2-Dehydro-3-deoxy-D-arabino-heptonate 7-phosphate + Phosphate  (cytosol)
   Rhea http://identifiers.org/rhea/14717,http://identifiers.org/rhea/14718,http://identifiers.org/rhea/14719,http://identifiers.org/rhea/14720

13. 3-dehydroquinate synthase, EC 4.2.3.4
   2-Dehydro-3-deoxy-D-arabino-heptonate 7-phosphate → 3-Dehydroquinate + Phosphate  (cytosol)
   Rhea http://identifiers.org/rhea/21968,http://identifiers.org/rhea/21969,http://identifiers.org/rhea/21970,http://identifiers.org/rhea/21971

14. 3-dehydroquinate dehydratase, irreversible, EC 4.2.1.10
   3-Dehydroquinate → 3-Dehydroshikimate + H2O  (cytosol)
   Rhea http://identifiers.org/rhea/21096,http://identifiers.org/rhea/21097,http://identifiers.org/rhea/21098,http://identifiers.org/rhea/21099

Genes: YT_bin_21_GM000305, YT_bin_21_GM000652, YT_bin_21_GM001080

Subsystem: Tyrosine, Tryptophan, and Phenylalanine Metabolism